One subsystem of iJN1463_naringenin_corrected (SBGlab/introduccion_a_FLYCOP), a genome-scale metabolic model of Pseudomonas putida KT2440: 3 reactions and 5 genes.
The model file names no subsystems; reactions are grouped by the subsystem or pathway that their identifiers have in BiGG, VMH, KEGG or MetaCyc, so a group may be only a fragment of its pathway.

- H2O [cytosol] + 4 UDPglucose [cytosol] -> Cellulose (n=4 repeating units) [periplasm] + 4 H+ [cytosol] + 4 UDP [cytosol]. Cellulose synthase  UDP forming, encoded by PP_2635 and PP_2636 and PP_2638.
- Cellulose (n=4 repeating units) + H2O -> 2 Cellobiose in the periplasm. Endo 1 4 D glucanase cellolose, encoded by PP_2637.
- Cellobiose + H2O -> 2 D-Glucose in the periplasm. Beta glucosidase  periplasmic, encoded by PP_1403.

Subsystem: Cell Envelope Biosynthesis, Cellulose Metabolism